Isoquinoline alkaloid biosynthesis (AlexandruMihai18/Cellular-Signaling-Benchmark), a genome-scale metabolic model of an organism or community that the file does not name: subsystems with one or two reactions
The model file names no subsystems; reactions are grouped by the subsystem or pathway that their identifiers have in BiGG, VMH, KEGG or MetaCyc, so a group may be only a fragment of its pathway.

- L-Tyrosine => p-hydroxyphenylpyruvate in the isoquinoline alkaloid biosynthesis. rn:R00734, no gene assigned.
Subsystem: Ubiquinone and other terpenoid-quinone biosynthesis